Pathway: 2-Oxocarboxylic acid metabolism - Gaoshiqia hydrogeniformans
KEGG pathway ghy01210
Organism: Gaoshiqia hydrogeniformans (Prokaryotes > Bacteria > Bacteroidota > Gaoshiqia)
Genes are placed on KEGG's reference pathway by orthology. The organism may not use every step.
Only part of this genome's gene assignments is listed here.
Class: Pathway map

Valine/isoleucine biosynthesis, pyruvate => valine / 2-oxobutanoate => isoleucine (module M00019, complete in this genome)
Step 1: Pyruvate => (S)-2-Acetolactate. (S)-2-Acetolactate + CO2 <=> 2 Pyruvate (R00226, EC 2.2.1.6). Catalysed by acetolactate synthase I/II/III large subunit: ilvB (ACOIT5_12520); acetolactate synthase I/III small subunit: ilvN (ACOIT5_12515).
Step 2: (S)-2-Acetolactate <=> 3-Hydroxy-3-methyl-2-oxobutanoic acid (R05071, EC 1.1.1.86). Catalysed by ketol-acid reductoisomerase: ilvC (ACOIT5_12505).
Step 3: 3-Hydroxy-3-methyl-2-oxobutanoic acid => (R)-2,3-Dihydroxy-3-methylbutanoate. (R)-2,3-Dihydroxy-3-methylbutanoate + NADP+ <=> 3-Hydroxy-3-methyl-2-oxobutanoic acid + NADPH + H+ (R04440, EC 1.1.1.86). Catalysed by ketol-acid reductoisomerase: ilvC.
- Alternative to steps 2-3: (S)-2-Acetolactate => (R)-2,3-Dihydroxy-3-methylbutanoate. (R)-2,3-Dihydroxy-3-methylbutanoate + NADP+ <=> (S)-2-Acetolactate + NADPH + H+ (R04439, EC 1.1.1.86). Catalysed by ketol-acid reductoisomerase: ilvC.
Step 4: (R)-2,3-Dihydroxy-3-methylbutanoate => 3-Methyl-2-oxobutanoic acid. (R)-2,3-Dihydroxy-3-methylbutanoate <=> 3-Methyl-2-oxobutanoic acid + H2O (R04441, EC 4.2.1.9). Catalysed by dihydroxy-acid dehydratase: ilvD (ACOIT5_12525).
Step 5: 3-Methyl-2-oxobutanoic acid <=> L-Valine. Reaction R01214.
Step 6: New starting compound: 2-Oxobutanoate => (S)-2-Aceto-2-hydroxybutanoate. Pyruvate + 2-Oxobutanoate <=> (S)-2-Aceto-2-hydroxybutanoate + CO2 (R08648, EC 2.2.1.6). Catalysed by acetolactate synthase I/II/III large subunit: ilvB; acetolactate synthase I/III small subunit: ilvN.
Step 7: (S)-2-Aceto-2-hydroxybutanoate <=> (R)-3-Hydroxy-3-methyl-2-oxopentanoate (R05069, EC 1.1.1.86). Catalysed by ketol-acid reductoisomerase: ilvC.
Step 8: (R)-3-Hydroxy-3-methyl-2-oxopentanoate => (R)-2,3-Dihydroxy-3-methylpentanoate. (R)-2,3-Dihydroxy-3-methylpentanoate + NADP+ <=> (R)-3-Hydroxy-3-methyl-2-oxopentanoate + NADPH + H+ (R05068, EC 1.1.1.86). Catalysed by ketol-acid reductoisomerase: ilvC.
Step 9: (R)-2,3-Dihydroxy-3-methylpentanoate => (S)-3-Methyl-2-oxopentanoic acid. (R)-2,3-Dihydroxy-3-methylpentanoate <=> (S)-3-Methyl-2-oxopentanoic acid + H2O (R05070, EC 4.2.1.9). Catalysed by dihydroxy-acid dehydratase: ilvD.
Step 10: (S)-3-Methyl-2-oxopentanoic acid <=> L-Isoleucine. Reaction R02199.

Isoleucine biosynthesis, pyruvate => 2-oxobutanoate (module M00535, complete in this genome)
Step 1: Pyruvate => (R)-2-Methylmalate. Reaction R07399.
Step 2: (R)-2-Methylmalate => 2-Methylmaleate. (R)-2-Methylmalate <=> 2-Methylmaleate + H2O (R03896, EC 4.2.1.35). Catalysed by 3-isopropylmalate/(R)-2-methylmalate dehydratase large subunit: leuC (ACOIT5_12485); 3-isopropylmalate/(R)-2-methylmalate dehydratase small subunit: leuD (ACOIT5_12475).
Step 3: 2-Methylmaleate => D-erythro-3-Methylmalate. 2-Methylmaleate + H2O <=> D-erythro-3-Methylmalate (R03898, EC 4.2.1.35). Catalysed by 3-isopropylmalate/(R)-2-methylmalate dehydratase large subunit: leuC; 3-isopropylmalate/(R)-2-methylmalate dehydratase small subunit: leuD.
Step 4: D-erythro-3-Methylmalate => 2-Oxobutanoate. 2-Oxobutanoate + CO2 + NADH + H+ <=> D-erythro-3-Methylmalate + NAD+ (R00994, EC 1.1.1.85). Catalysed by 3-isopropylmalate dehydrogenase: leuB (ACOIT5_12465).

Leucine biosynthesis, 2-oxoisovalerate => 2-oxoisocaproate (module M00432, complete in this genome)
Step 1: 3-Methyl-2-oxobutanoic acid + Acetyl-CoA => alpha-Isopropylmalate. Reaction R01213.
Step 2: alpha-Isopropylmalate => (2R,3S)-3-Isopropylmalate. alpha-Isopropylmalate <=> 2-Isopropylmaleate + H2O (R03968, EC 4.2.1.33). Catalysed by 3-isopropylmalate/(R)-2-methylmalate dehydratase large subunit: leuC; 3-isopropylmalate/(R)-2-methylmalate dehydratase small subunit: leuD. Then: (2R,3S)-3-Isopropylmalate <=> 2-Isopropylmaleate + H2O (R04001, EC 4.2.1.33). Catalysed by 3-isopropylmalate/(R)-2-methylmalate dehydratase large subunit: leuC; 3-isopropylmalate/(R)-2-methylmalate dehydratase small subunit: leuD.
Step 3: (2R,3S)-3-Isopropylmalate => 4-Methyl-2-oxopentanoate. (2R,3S)-3-Isopropylmalate + NAD+ <=> (2S)-2-Isopropyl-3-oxosuccinate + NADH + H+ (R04426, EC 1.1.1.85). Catalysed by 3-isopropylmalate dehydrogenase: leuB. Then: 4-Methyl-2-oxopentanoate + CO2 <=> (2S)-2-Isopropyl-3-oxosuccinate (R01652). Non-enzymatic.

Pyruvate oxidation, pyruvate => acetyl-CoA (module M00307, complete in this genome)
Step 1: Pyruvate + Thiamin diphosphate => 2-(alpha-Hydroxyethyl)thiamine diphosphate. Pyruvate + Thiamin diphosphate <=> 2-(alpha-Hydroxyethyl)thiamine diphosphate + CO2 (R00014, EC 2.2.1.6). Catalysed by acetolactate synthase I/II/III large subunit: ilvB; acetolactate synthase I/III small subunit: ilvN.
Step 2: 2-(alpha-Hydroxyethyl)thiamine diphosphate + Enzyme N6-(lipoyl)lysine => [Dihydrolipoyllysine-residue acetyltransferase] S-acetyldihydrolipoyllysine + Thiamin diphosphate. Reaction R03270.
Step 3: [Dihydrolipoyllysine-residue acetyltransferase] S-acetyldihydrolipoyllysine => Acetyl-CoA + Enzyme N6-(dihydrolipoyl)lysine. Reaction R02569.
- Alternative to steps 1-3: Pyruvate => Acetyl-CoA. Pyruvate + CoA + NAD+ <=> Acetyl-CoA + CO2 + NADH + H+ (R00209, EC 1.2.1.104). Catalysed by dihydrolipoyl dehydrogenase: lpdA (ACOIT5_03945), lpdA (ACOIT5_11450). Alternatively: 2 Reduced ferredoxin + Acetyl-CoA + CO2 + 2 H+ <=> 2 Oxidized ferredoxin + Pyruvate + CoA (R01196, EC 1.2.7.1). Catalysed by pyruvate-ferredoxin/flavodoxin oxidoreductase: nifJ (ACOIT5_19295). Alternatively: Pyruvate + CoA + Oxidized flavodoxin <=> Acetyl-CoA + CO2 + Reduced flavodoxin (R10866, EC 1.2.8.1). Catalysed by pyruvate-ferredoxin/flavodoxin oxidoreductase: nifJ.
Step 4: Enzyme N6-(dihydrolipoyl)lysine => Enzyme N6-(lipoyl)lysine. Enzyme N6-(dihydrolipoyl)lysine + NAD+ <=> Enzyme N6-(lipoyl)lysine + NADH + H+ (R07618, EC 1.8.1.4). Catalysed by dihydrolipoyl dehydrogenase: lpdA.

Ornithine biosynthesis, glutamate => ornithine (module M00028, partly present)
Step 1: L-Glutamate => N-Acetyl-L-glutamate. Reaction R00259.
Step 2: N-Acetyl-L-glutamate => N-Acetyl-L-glutamate 5-phosphate. ATP + N-Acetyl-L-glutamate <=> ADP + N-Acetyl-L-glutamate 5-phosphate (R02649, EC 2.7.2.8). Catalysed by acetylglutamate kinase: argB (ACOIT5_10890).
Step 3: N-Acetyl-L-glutamate 5-phosphate => N-Acetyl-L-glutamate 5-semialdehyde. N-Acetyl-L-glutamate 5-semialdehyde + Orthophosphate + NADP+ <=> N-Acetyl-L-glutamate 5-phosphate + NADPH + H+ (R03443, EC 1.2.1.38). Catalysed by N-acetyl-gamma-glutamyl-phosphate reductase: argC (ACOIT5_10860).
Step 4: N-Acetyl-L-glutamate 5-semialdehyde => N-Acetylornithine. Reaction R02283.
Step 5: N-Acetylornithine => L-Ornithine. N-Acetylornithine + H2O <=> Acetate + L-Ornithine (R00669, EC 3.5.1.16). Catalysed by acetylornithine deacetylase: ACOIT5_04270.

Further reactions
- 2-Oxoglutarate => Succinyl-CoA. 2-Oxoglutarate + CoA + NAD+ <=> Succinyl-CoA + CO2 + NADH + H+ (R08549, EC 1.2.1.105). Catalysed by dihydrolipoyl dehydrogenase: lpdA.
- 2-Oxoadipate => Glutaryl-CoA. 2-Oxoadipate + CoA + NAD+ <=> Glutaryl-CoA + CO2 + NADH + H+ (R01933, EC 1.2.1.-). Catalysed by dihydrolipoyl dehydrogenase: lpdA.
- 3-Methyl-2-oxobutanoic acid => 2-Methylpropanoyl-CoA. 3-Methyl-2-oxobutanoic acid + CoA + NAD+ <=> 2-Methylpropanoyl-CoA + CO2 + NADH + H+ (R01210, EC 1.2.1.25). Catalysed by dihydrolipoyl dehydrogenase: lpdA.
- (S)-3-Methyl-2-oxopentanoic acid => (S)-2-Methylbutanoyl-CoA. (S)-3-Methyl-2-oxopentanoic acid + CoA + NAD+ <=> (S)-2-Methylbutanoyl-CoA + CO2 + NADH + H+ (R03171, EC 1.2.1.25). Catalysed by dihydrolipoyl dehydrogenase: lpdA.
- alpha-Isopropylmalate => (2R,3S)-3-Isopropylmalate. (2R,3S)-3-Isopropylmalate <=> alpha-Isopropylmalate (R10170, EC 4.2.1.33). Catalysed by 3-isopropylmalate/(R)-2-methylmalate dehydratase large subunit: leuC; 3-isopropylmalate/(R)-2-methylmalate dehydratase small subunit: leuD.
- (2R,3S)-3-Isopropylmalate => 4-Methyl-2-oxopentanoate. (2R,3S)-3-Isopropylmalate + NAD+ <=> 4-Methyl-2-oxopentanoate + CO2 + NADH + H+ (R10052, EC 1.1.1.85). Catalysed by 3-isopropylmalate dehydrogenase: leuB.
- 4-Methyl-2-oxopentanoate => 3-Methylbutanoyl-CoA. 4-Methyl-2-oxopentanoate + CoA + NAD+ <=> 3-Methylbutanoyl-CoA + CO2 + NADH + H+ (R01651, EC 1.2.1.25). Catalysed by dihydrolipoyl dehydrogenase: lpdA.
- 2-(2'-Methylthio)ethylmalic acid <=> 3-(2'-Methylthio)ethylmalic acid (R08620, EC 4.2.1.170). Catalysed by 3-isopropylmalate/(R)-2-methylmalate dehydratase large subunit: leuC.
- 2-(3'-Methylthio)propylmalic acid <=> 3-(3'-Methylthio)propylmalic acid (R08624, EC 4.2.1.170). Catalysed by 3-isopropylmalate/(R)-2-methylmalate dehydratase large subunit: leuC.
- 2-(4'-Methylthio)butylmalic acid <=> 3-(4'-Methylthio)butylmalic acid (R08628, EC 4.2.1.170). Catalysed by 3-isopropylmalate/(R)-2-methylmalate dehydratase large subunit: leuC.
- 2-(5'-Methylthio)pentylmalic acid <=> 3-(5'-Methylthio)pentylmalic acid (R08634, EC 4.2.1.170). Catalysed by 3-isopropylmalate/(R)-2-methylmalate dehydratase large subunit: leuC.
- 2-(6'-Methylthio)hexylmalic acid <=> 3-(6'-Methylthio)hexylmalic acid (R08641, EC 4.2.1.170). Catalysed by 3-isopropylmalate/(R)-2-methylmalate dehydratase large subunit: leuC.
- 2-(7'-Methylthio)heptylmalic acid <=> 3-(7'-Methylthio)heptylmalic acid (R08645, EC 4.2.1.170). Catalysed by 3-isopropylmalate/(R)-2-methylmalate dehydratase large subunit: leuC.

Modules complete in this genome
- Valine/isoleucine biosynthesis, pyruvate => valine / 2-oxobutanoate => isoleucine (M00019)
- Citrate cycle, second carbon oxidation, 2-oxoglutarate => oxaloacetate (M00011)
- Isoleucine biosynthesis, pyruvate => 2-oxobutanoate (M00535)
- Leucine biosynthesis, 2-oxoisovalerate => 2-oxoisocaproate (M00432)
- Pyruvate oxidation, pyruvate => acetyl-CoA (M00307)
